One subsystem of EMBL GEMs Ruminococcus lactaris ATCC 29176, a genome-scale metabolic model of Ruminococcus lactaris ATCC 29176: 65 reactions and 53 genes.
The model file names no subsystems; reactions are grouped by the subsystem or pathway that their identifiers have in BiGG, VMH, KEGG or MetaCyc, so a group may be only a fragment of its pathway.

1. 5-dehydro-D-gluconate reductase, EC 1.1.1.69
   5-Dehydro-D-gluconate + H+ + NADPH <-> D-Gluconate + NADP+  (cytosol)
   Genes: WP_005610661.1

2. Alcohol dehydrogenase (glycerol), EC 1.1.1.72
   D-Glyceraldehyde + H+ + NADH <-> Glycerol + NAD+  (cytosol)

3. Alcohol dehydrogenase (butanol), EC 1.1.1, 1.1.1.-
   NAD+ + Butanol <-> Butanal + H+ + NADH  (cytosol)
   Genes: adhE [WP_023921935_1]

4. N-acetyl-D-mannosamine kinase, EC 2.7.1.60
   N-Acetyl-D-mannosamine + ATP -> N-Acetyl-D-mannosamine 6-phosphate + ADP + H+  (cytosol)
   Genes: hprK [WP_005610716_1]

5. N-acetylmannosamine 6-phosphate epimerase, EC 5.1.3.9
   N-Acetyl-D-mannosamine 6-phosphate <-> N-Acetyl-D-glucosamine 6-phosphate  (cytosol)

6. N-acetylglucosamine-6-phosphate deacetylase, EC 3.5.1.25
   N-Acetyl-D-glucosamine 6-phosphate + H2O -> Acetate + D-Glucosamine 6-phosphate  (cytosol)
   Genes: WP_005612733.1

7. Glucosamine-6-phosphate deaminase, EC 3.5.99.6
   D-Glucosamine 6-phosphate + H2O -> D-Fructose 6-phosphate + Ammonium  (cytosol)
   Genes: nagB [WP_005611617_1]

8. D-fructose 6-phosphate phosphatase
   D-Fructose 6-phosphate + H2O -> D-Fructose + Phosphate  (cytosol)
   Genes: NQ541_RS01275 [WP_005611027_1]

9. Hexokinase (D-fructose:ATP), EC 2.7.1.4
   ATP + D-Fructose -> ADP + D-Fructose 6-phosphate + H+  (cytosol)
   Genes: WP_005608424.1 or NQ541_RS12820 [WP_005608430_1]

10. L-fucose isomerase, EC 5.3.1.3
   D Arabinose <-> D-Ribulose  (cytosol)
   Genes: WP_005610083.1

11. 3,5-cyclic-nucleotide phosphodiesterase
   H2O + Cyclic diguanosine monophosphate -> H+ + 5-Phosphoguanylyl(3->5)guanosine  (cytosol)
   Genes: NQ541_RS10200 [WP_005609898_1] or NQ541_RS00495 [WP_005611480_1] or NQ541_RS01410 [WP_023921765_1]

12. Deoxyribokinase, EC 2.7.1.15
   ATP + Deoxyribose -> 2-Deoxy-D-ribose 5-phosphate + ADP + H+  (cytosol)
   Genes: rbsK [WP_005609224_1]

13. Deoxyribose-phosphate aldolase, EC 4.1.2.4
   2-Deoxy-D-ribose 5-phosphate -> Acetaldehyde + Glyceraldehyde 3-phosphate  (cytosol)

14. Aldehyde dehydrogenase (acetaldehyde, NAD), EC 1.2.1.5
   Acetaldehyde + H2O + NAD+ -> Acetate + 2 H+ + NADH  (cytosol)
   Genes: NQ541_RS03380 [WP_044940507_1]

15. Tagatose-bisphosphate aldolase, EC 4.1.2.40
   D-Tagatose 1,6-biphosphate <-> Dihydroxyacetone phosphate + Glyceraldehyde 3-phosphate  (cytosol)

16. Glycerol-3-phosphate dehydrogenase (NADP), EC 1.1.1.94
   Glycerol 3-phosphate + NADP+ <-> Dihydroxyacetone phosphate + H+ + NADPH  (cytosol)
   Genes: NQ541_RS07050 [WP_005611767_1]

17. Beta-fructofuranosidase, EC 3.2.1.26
   H2O + Sucrose 6-phosphate -> D-Fructose + D-Glucose 6-phosphate  (cytosol)
   Genes: NQ541_RS03760 [WP_005610556_1]

18. Fructoselysine phosphate deglycase
   Fructoselysine Phosphate + H2O <-> D-Glucose 6-phosphate + L-Lysine  (cytosol)
   Genes: WP_044904917.1

19. Phosphoglucomutase, EC 5.4.2.5
   D-Glucose 1-phosphate <-> D-Glucose 6-phosphate  (cytosol)
   Genes: NQ541_RS02665 [WP_005608824_1] or glmM [WP_005611025_1] or gpmI [WP_044939991_1]

20. Alpha,alpha-trehalose-phosphate synthase (UDP-forming), EC 2.4.1.15
   D-Glucose 6-phosphate + UDPglucose -> H+ + Alpha,alpha'-Trehalose 6-phosphate + UDP  (cytosol)

21. Trehalose-6-phosphate hydrolase, EC 3.2.1.93
   H2O + Alpha,alpha'-Trehalose 6-phosphate -> D-Glucose 6-phosphate + D-Glucose  (cytosol)
   Genes: NQ541_RS08945 [WP_023921195_1]

22. Fructose-1-phosphate kinase, EC 2.7.1.56
   ATP + D-Fructose 1-phosphate -> ADP + D-Fructose 1,6-bisphosphate + H+  (cytosol)
   Genes: pfkB [WP_005609557_1]

23. Fructoselysine Kinase
   ATP + Fructoselysine -> ADP + Fructoselysine Phosphate + H+  (cytosol)
   Genes: NQ541_RS11275 [WP_005608677_1]

24. Glycerol-3-phosphatase, EC 3.1.3.21
   Glycerol 3-phosphate + H2O -> Glycerol + Phosphate  (cytosol)
   Genes: NQ541_RS01275 [WP_005611027_1]

25. Aldose-1-epimerase, EC 5.1.3.3
   Beta D-Galactose -> D-Galactose  (periplasm)
   Genes: NQ541_RS07105 [WP_005609810_1]

26. A-galactosidase (melibiose), EC 3.2.1.22
   H2O + Melibiose -> D-Galactose + D-Glucose  (cytosol)
   Genes: NQ541_RS11875 [WP_005610643_1]

27. Galactokinase, EC 2.7.1.6
   ATP + D-Galactose <-> ADP + Alpha-D-Galactose 1-phosphate + H+  (cytosol)
   Genes: NQ541_RS04295 [WP_005609394_1]

28. UDPglucose--hexose-1-phosphate uridylyltransferase, EC 2.7.7.12
   Alpha-D-Galactose 1-phosphate + UDPglucose <-> D-Glucose 1-phosphate + UDPgalactose  (cytosol)

29. Maltodextrin phosphorylase (maltopentaose), EC 2.4.1.1
   Maltopentaose + Phosphate <-> D-Glucose 1-phosphate + Maltotetraose  (cytosol)
   Genes: NQ541_RS03455 [WP_044940527_1]

30. Maltodextrin phosphorylase (maltohexaose), EC 2.4.1.1
   Maltohexaose + Phosphate <-> D-Glucose 1-phosphate + Maltopentaose  (cytosol)
   Genes: NQ541_RS03455 [WP_044940527_1]

31. Maltodextrin phosphorylase (maltoheptaose), EC 2.4.1.1
   Maltoheptaose + Phosphate <-> D-Glucose 1-phosphate + Maltohexaose  (cytosol)
   Genes: NQ541_RS03455 [WP_044940527_1]

32. Amylomaltase (maltohexaose), EC 2.4.1.25
   Maltose + Maltohexaose -> D-Glucose + Maltoheptaose  (cytosol)
   Genes: malQ [WP_005610519_1]

33. Maltodextrin glucosidase (maltoheptaose), EC 3.2.1.20
   H2O + Maltoheptaose -> D-Glucose + Maltohexaose  (cytosol)
   Genes: NQ541_RS11875 [WP_005610643_1] or NQ541_RS10335 [WP_023920884_1] or NQ541_RS08945 [WP_023921195_1]

34. Maltodextrin glucosidase (maltohexaose), EC 3.2.1.20
   H2O + Maltohexaose -> D-Glucose + Maltopentaose  (cytosol)
   Genes: NQ541_RS11875 [WP_005610643_1] or NQ541_RS10335 [WP_023920884_1] or NQ541_RS08945 [WP_023921195_1]

35. Amylomaltase (maltopentaose), EC 2.4.1.25
   Maltose + Maltopentaose -> D-Glucose + Maltohexaose  (cytosol)
   Genes: malQ [WP_005610519_1]

36. Maltodextrin glucosidase (maltopentaose), EC 3.2.1.74
   H2O + Maltopentaose -> D-Glucose + Maltotetraose  (cytosol)
   Genes: NQ541_RS11875 [WP_005610643_1] or NQ541_RS10335 [WP_023920884_1] or NQ541_RS08945 [WP_023921195_1]

37. Amylomaltase (maltotetraose), EC 2.4.1.25
   Maltose + Maltotetraose -> D-Glucose + Maltopentaose  (cytosol)
   Genes: malQ [WP_005610519_1]

38. Maltodextrin glucosidase (maltotetraose)
   H2O + Maltotetraose -> D-Glucose + Maltotriose  (cytosol)
   Genes: NQ541_RS11875 [WP_005610643_1] or NQ541_RS10335 [WP_023920884_1] or NQ541_RS08945 [WP_023921195_1]

39. Amylomaltase (maltotriose), EC 2.4.1.25
   Maltose + Maltotriose -> D-Glucose + Maltotetraose  (cytosol)
   Genes: malQ [WP_005610519_1]

40. Maltodextrin glucosidase (maltotriose), EC 3.2.1.20
   H2O + Maltotriose -> D-Glucose + Maltose  (cytosol)
   Genes: NQ541_RS11875 [WP_005610643_1] or NQ541_RS10335 [WP_023920884_1] or NQ541_RS08945 [WP_023921195_1]

41. UDPglucose 4-epimerase, EC 5.1.3.2
   UDPglucose <-> UDPgalactose  (cytosol)
   Genes: galE [WP_005609166_1]

42. Galactitol-1-phosphate dehydrogenase, EC 1.1.1.251, 1.1.1.
   Galactitol 1-phosphate + NAD+ <-> H+ + NADH + D-Tagatose 6-phosphate  (cytosol)
   Genes: NQ541_RS00570 [WP_005611439_1]

43. Phosphofructokinase, EC 2.7.1.56
   ATP + D-Tagatose 6-phosphate -> ADP + H+ + D-Tagatose 1,6-biphosphate  (cytosol)
   Genes: pfkA [WP_005609068_1]

44. Glucuronate isomerase (D-glucuronate), EC 5.3.1.12
   D-Glucuronate <-> D-Fructuronate  (cytosol)

45. Mannonate oxidoreductase, EC 1.1.1.57
   D-Mannonate + NAD+ <-> D-Fructuronate + H+ + NADH  (cytosol)
   Genes: NQ541_RS12815 [WP_005608428_1]

46. Ketoinositol reductase
   Myo-Inositol + NADP+ <-> H+ + NADPH + 2-Inosose  (cytosol)
   Genes: WP_005609130.1

47. B-galactosidase, EC 3.2.1.23
   H2O + Lactose -> D-Galactose + D-Glucose  (cytosol)
   Genes: NQ541_RS03735 [WP_005610551_1] or NQ541_RS08655 [WP_044941149_1]

48. Lacaldehyde reductase (S-propane-1,2-diol forming), EC 1.1.1.77
   H+ + L-Lactaldehyde + NADH <-> (S)-Propane-1,2-diol + NAD+  (cytosol)
   Genes: fucO [WP_023921992_1] or WP_044939808.1 or NQ541_RS03380 [WP_044940507_1]

49. D-mannonate hydrolyase, EC 4.2.1.8
   D-Mannonate -> 2-Dehydro-3-deoxy-D-gluconate + H2O  (cytosol)

50. 2-Oxobutanoate formate lyase, EC 2.3.1.54
   2-Oxobutanoate + CoA -> Formate + Propanoyl-CoA  (cytosol)
   Genes: pflB [WP_023923186_1] or (pflA [WP_005613174_1] and pflB [WP_023923186_1])

51. 2-methylcitrate synthase, EC 2.3.3.5
   H2O + Oxaloacetate + Propanoyl-CoA -> 2-Methylcitrate + CoA + H+  (cytosol)
   Genes: NQ541_RS11740 [WP_005609501_1] or NQ541_RS01255 [WP_005611037_1]

52. 2-methylcitrate dehydratase, EC 4.2.1.79
   2-Methylcitrate -> Cis-2-Methylaconitate + H2O  (cytosol)

53. 2-methylisocitrate dehydratase, EC 4.2.1.99
   Cis-2-Methylaconitate + H2O <-> Methylisocitrate  (cytosol)
   Genes: NQ541_RS00870 [WP_044940740_1]

54. Methylisocitrate lyase, EC 4.1.3.30
   Methylisocitrate <-> Pyruvate + Succinate  (cytosol)

55. Phosphate acetyltransferase, EC 2.3.1.8
   Phosphate + Propanoyl-CoA -> CoA + Propanoyl phosphate  (cytosol)
   Genes: pta [WP_005611867_1]

56. Propionate kinase, EC 2.7.2.15
   ADP + Propanoyl phosphate <-> ATP + Propionate (n-C3:0)  (cytosol)
   Genes: NQ541_RS06750 [WP_005611869_1]

57. Acetate-CoA ligase (ADP-forming), EC 6.2.1.13
   ATP + CoA + Propionate (n-C3:0) -> ADP + Phosphate + Propanoyl-CoA  (cytosol)

58. Phenylacetate-CoA ligase, EC 6.2.1.30
   ATP + CoA + Phenylacetic acid -> AMP + Phenylacetyl-CoA + Diphosphate  (cytosol)
   Genes: NQ541_RS04410 [WP_005609547_1] or NQ541_RS04430 [WP_005609552_1]

59. Phosphoglycolate phosphatase, EC 3.1.3.18
   2-Phosphoglycolate + H2O -> Glycolate + Phosphate  (cytosol)
   Genes: NQ541_RS11270 [WP_005608675_1] or NQ541_RS07185 [WP_005609234_1] or NQ541_RS03420 [WP_005610502_1] or WP_005610939.1 or WP_005611730.1

60. Phosphomannomutase, EC 5.4.2.8
   D-Mannose 1-phosphate <-> D-Mannose 6-phosphate  (cytosol)
   Genes: NQ541_RS11040 [WP_005609087_1]

61. Mannose 6-phosphate phosphatase
   H2O + D-Mannose 6-phosphate -> D-Mannose + Phosphate  (cytosol)
   Genes: NQ541_RS01275 [WP_005611027_1]

62. Hexokinase (D-mannose:ATP), EC 2.7.1.7
   ATP + D-Mannose -> ADP + H+ + D-Mannose 6-phosphate  (cytosol)
   Genes: NQ541_RS12820 [WP_005608430_1]

63. Sucrose hydrolyzing enzyme, EC 3.2.1.48
   H2O + Sucrose -> D-Fructose + D-Glucose  (cytosol)
   Genes: NQ541_RS03760 [WP_005610556_1] or NQ541_RS08945 [WP_023921195_1]

64. Ribose 5-phosphate phosphatase
   H2O + Alpha-D-Ribose 5-phosphate -> Phosphate + D-Ribose  (cytosol)
   Genes: NQ541_RS01275 [WP_005611027_1]

65. Ribokinase, EC 2.7.1.15
   ATP + D-Ribose -> ADP + H+ + Alpha-D-Ribose 5-phosphate  (cytosol)
   Genes: rbsK [WP_005609224_1]

Subsystem: Alternate Carbon Metabolism